KBase model GCF_000164695.2: Methane metabolism
Organism: Rothia dentocariosa ATCC 17931
3 reactions and 3 genes.
The model file names no subsystems; reactions are grouped by the subsystem or pathway that their identifiers have in BiGG, VMH, KEGG or MetaCyc, so a group may be only a fragment of its pathway.

1. ATP:D-fructose-6-phosphate 1-phosphotransferase (rxn00545_c0), EC 2.7.1.11
   ATP + D-fructose-6-phosphate <-> ADP + H+ + D-fructose-1,6-bisphosphate  (cytosol)
   Genes: HMPREF0733_RS01660

2. D-Fructose-1,6-bisphosphate 1-phosphohydrolase (rxn00549_c0), EC 3.1.3.11
   H2O + D-fructose-1,6-bisphosphate -> Phosphate + D-fructose-6-phosphate  (cytosol)
   Genes: glpX

3. D-fructose-1,6-bisphosphate D-glyceraldehyde-3-phosphate-lyase (glycerone-phosphate-forming) (rxn00786_c0), EC 4.1.2.13
   D-fructose-1,6-bisphosphate <-> Glycerone-phosphate + Glyceraldehyde3-phosphate  (cytosol)
   Genes: fbaA

Genes: HMPREF0733_RS01660, glpX, fbaA